Mismatch repair - Alteromonas mediterranea DE
KEGG pathway amc03430
Organism: Alteromonas mediterranea DE (Prokaryotes > Bacteria > other Gammaproteobacteria > Alteromonas)
The steps and any description are KEGG's general ones. This genome's genes are matched to them by orthology.
Only part of this genome's gene assignments is listed here.
Class: Genetic Information Processing > Replication and repair

## Genes
* sbcB (MADE_1008480): exodeoxyribonuclease I [K01141; EC 3.1.11.1]
* dnaE (MADE_1005390): DNA polymerase III subunit alpha [K02337; EC 2.7.7.7]
* MADE_000001021835: DNA polymerase III subunit delta [K02340; EC 2.7.7.7]
* MADE_1008565: DNA polymerase III subunit epsilon [K02342; EC 2.7.7.7]
* MADE_1001150: single-stranded DNA-binding protein [K03111]
* xseA (MADE_1005250): exodeoxyribonuclease VII large subunit [K03601; EC 3.1.11.6]
* MADE_1012405: exodeoxyribonuclease VII small subunit [K03602; EC 3.1.11.6]
* uvrD (MADE_1000985): ATP-dependent DNA helicase UvrD/PcrA/SRS2 [K03657; EC 5.6.2.4]
